A KEGG organism pathway
Organism: Pelodictyon phaeoclathratiforme (Prokaryotes > Bacteria > Chlorobiota > Pelodictyon) (part 2 of 6)
The steps and any description are KEGG's general ones. This genome's genes are matched to them by orthology.

## Reaction sequence 9
8. Isopentenyl diphosphate <=> Dimethylallyl diphosphate (R01123, EC 5.3.3.2). Catalysed by isopentenyl-diphosphate Delta-isomerase: Ppha_0414.

## Reaction sequence 10
1. GTP <=> Formamidopyrimidine nucleoside triphosphate. GTP + H2O <=> Formamidopyrimidine nucleoside triphosphate (R00428, EC 3.5.4.16). Catalysed by GTP cyclohydrolase IA: Ppha_1858.
2. Formamidopyrimidine nucleoside triphosphate <=> 2,5-Diaminopyrimidine nucleoside triphosphate. Formamidopyrimidine nucleoside triphosphate + H2O <=> 2,5-Diaminopyrimidine nucleoside triphosphate + Formate (R05046, EC 3.5.4.16). Catalysed by GTP cyclohydrolase IA: Ppha_1858.
3. 2,5-Diaminopyrimidine nucleoside triphosphate <=> 2,5-Diamino-6-(5'-triphosphoryl-3',4'-trihydroxy-2'-oxopentyl)-amino-4-oxopyrimidine (R05048, EC 3.5.4.16). Catalysed by GTP cyclohydrolase IA: Ppha_1858.
4. 2,5-Diamino-6-(5'-triphosphoryl-3',4'-trihydroxy-2'-oxopentyl)-amino-4-oxopyrimidine <=> 7,8-Dihydroneopterin 3'-triphosphate. 7,8-Dihydroneopterin 3'-triphosphate + H2O <=> 2,5-Diamino-6-(5'-triphosphoryl-3',4'-trihydroxy-2'-oxopentyl)-amino-4-oxopyrimidine (R04639, EC 3.5.4.16). Catalysed by GTP cyclohydrolase IA: Ppha_1858.
5. 7,8-Dihydroneopterin 3'-triphosphate <=> 6-Carboxy-5,6,7,8-tetrahydropterin. 7,8-Dihydroneopterin 3'-triphosphate + H2O <=> 6-Carboxy-5,6,7,8-tetrahydropterin + Acetaldehyde + Triphosphate (R09959, EC 4.1.2.50). Catalysed by 6-pyruvoyltetrahydropterin/6-carboxytetrahydropterin synthase: Ppha_0936, Ppha_1857.
6. 6-Carboxy-5,6,7,8-tetrahydropterin <=> 7-Carboxy-7-carbaguanine. 6-Carboxy-5,6,7,8-tetrahydropterin <=> 7-Carboxy-7-carbaguanine + Ammonia (R10002, EC 4.3.99.3). Catalysed by 7-carboxy-7-deazaguanine synthase: Ppha_2280.
7. 7-Carboxy-7-carbaguanine <=> 7-Cyano-7-carbaguanine. 2 ATP + Ammonia + 7-Carboxy-7-carbaguanine <=> 2 AMP + 2 Diphosphate + 7-Cyano-7-carbaguanine (R09978, EC 6.3.4.20). Catalysed by 7-cyano-7-deazaguanine synthase: Ppha_0838.
8. 7-Cyano-7-carbaguanine <=> 7-Aminomethyl-7-carbaguanine. 7-Aminomethyl-7-carbaguanine + 2 NADP+ <=> 7-Cyano-7-carbaguanine + 2 NADPH + 2 H+ (R07605, EC 1.7.1.13). Catalysed by 7-cyano-7-deazaguanine reductase: Ppha_0685.

## Reaction sequence 11
1. Chorismate <=> Anthranilate. Chorismate + Ammonia <=> Anthranilate + Pyruvate + H2O (R00985, EC 4.1.3.27). Catalysed by anthranilate synthase component I: Ppha_1783; anthranilate synthase component II: Ppha_2391. Alternatively: Chorismate + L-Glutamine <=> Anthranilate + Pyruvate + L-Glutamate (R00986, EC 4.1.3.27). Catalysed by anthranilate synthase component I: Ppha_1783; anthranilate synthase component II: Ppha_2391.
2. Anthranilate <=> N-(5-Phospho-D-ribosyl)anthranilate. N-(5-Phospho-D-ribosyl)anthranilate + Diphosphate <=> Anthranilate + 5-Phospho-alpha-D-ribose 1-diphosphate (R01073, EC 2.4.2.18). Catalysed by anthranilate phosphoribosyltransferase: Ppha_0709.
3. N-(5-Phospho-D-ribosyl)anthranilate <=> 1-(2-Carboxyphenylamino)-1-deoxy-D-ribulose 5-phosphate (R03509, EC 5.3.1.24). Catalysed by phosphoribosylanthranilate isomerase: Ppha_2096.
4. 1-(2-Carboxyphenylamino)-1-deoxy-D-ribulose 5-phosphate <=> Indoleglycerol phosphate. 1-(2-Carboxyphenylamino)-1-deoxy-D-ribulose 5-phosphate <=> Indoleglycerol phosphate + CO2 + H2O (R03508, EC 4.1.1.48). Catalysed by indole-3-glycerol phosphate synthase: Ppha_0650.
5. Indoleglycerol phosphate <=> L-Tryptophan. L-Serine + Indoleglycerol phosphate <=> L-Tryptophan + D-Glyceraldehyde 3-phosphate + H2O (R02722, EC 4.2.1.20). Catalysed by tryptophan synthase alpha chain: Ppha_0840; tryptophan synthase beta chain: Ppha_0827; tryptophan synthase beta chain: Ppha_2615.

## Reaction sequence 12
1. L-Aspartate <=> 4-Phospho-L-aspartate. ATP + L-Aspartate <=> ADP + 4-Phospho-L-aspartate (R00480, EC 2.7.2.4). Catalysed by aspartate kinase: Ppha_2818; bifunctional aspartokinase / homoserine dehydrogenase 1: Ppha_2703.
2. 4-Phospho-L-aspartate <=> L-Aspartate 4-semialdehyde. L-Aspartate 4-semialdehyde + Orthophosphate + NADP+ <=> 4-Phospho-L-aspartate + NADPH + H+ (R02291, EC 1.2.1.11). Catalysed by aspartate-semialdehyde dehydrogenase: Ppha_2559.
3. L-Aspartate 4-semialdehyde <=> L-Homoserine. L-Homoserine + NAD+ <=> L-Aspartate 4-semialdehyde + NADH + H+ (R01773, EC 1.1.1.3). Catalysed by bifunctional aspartokinase / homoserine dehydrogenase 1: Ppha_2703. Alternatively: L-Homoserine + NADP+ <=> L-Aspartate 4-semialdehyde + NADPH + H+ (R01775, EC 1.1.1.3). Catalysed by bifunctional aspartokinase / homoserine dehydrogenase 1: Ppha_2703.
4. L-Homoserine <=> O-Phospho-L-homoserine. ATP + L-Homoserine <=> ADP + O-Phospho-L-homoserine (R01771, EC 2.7.1.39). Catalysed by homoserine kinase: Ppha_2706.
5. O-Phospho-L-homoserine <=> L-Threonine. O-Phospho-L-homoserine + H2O <=> L-Threonine + Orthophosphate (R01466, EC 4.2.3.1). Catalysed by threonine synthase: Ppha_2707.

## Reaction sequence 13
1. GTP <=> Formamidopyrimidine nucleoside triphosphate. Reaction R00428 (Ppha_1858), as in step 1 of reaction sequence 10.
2. Formamidopyrimidine nucleoside triphosphate <=> 2,5-Diaminopyrimidine nucleoside triphosphate. Reaction R05046 (Ppha_1858), as in step 2 of reaction sequence 10.
3. 2,5-Diaminopyrimidine nucleoside triphosphate <=> 2,5-Diamino-6-(5'-triphosphoryl-3',4'-trihydroxy-2'-oxopentyl)-amino-4-oxopyrimidine. Reaction R05048 (Ppha_1858), as in step 3 of reaction sequence 10.
4. 2,5-Diamino-6-(5'-triphosphoryl-3',4'-trihydroxy-2'-oxopentyl)-amino-4-oxopyrimidine <=> 7,8-Dihydroneopterin 3'-triphosphate. Reaction R04639 (Ppha_1858), as in step 4 of reaction sequence 10.
5. 7,8-Dihydroneopterin 3'-triphosphate <=> 6-Pyruvoyltetrahydropterin. 7,8-Dihydroneopterin 3'-triphosphate <=> 6-Pyruvoyltetrahydropterin + Triphosphate (R04286, EC 4.2.3.12). Catalysed by 6-pyruvoyltetrahydropterin/6-carboxytetrahydropterin synthase: Ppha_0936, Ppha_1857.
6. 6-Pyruvoyltetrahydropterin <=> L-threo-Tetrahydrobiopterin. L-threo-Tetrahydrobiopterin + 2 NADP+ <=> 6-Pyruvoyltetrahydropterin + 2 NADPH + 2 H+ (R09990, EC 1.1.1.325). Catalysed by sepiapterin reductase: Ppha_0933.

## Reaction sequence 14
1. L-Glutamate <=> N-Acetyl-L-glutamate. Acetyl-CoA + L-Glutamate <=> CoA + N-Acetyl-L-glutamate (R00259, EC 2.3.1.1). Catalysed by amino-acid N-acetyltransferase: Ppha_0253; glutamate N-acetyltransferase / amino-acid N-acetyltransferase: Ppha_1382.
2. N-Acetyl-L-glutamate <=> N-Acetyl-L-glutamate 5-phosphate. ATP + N-Acetyl-L-glutamate <=> ADP + N-Acetyl-L-glutamate 5-phosphate (R02649, EC 2.7.2.8). Catalysed by acetylglutamate kinase: Ppha_1381.
3. N-Acetyl-L-glutamate 5-phosphate <=> N-Acetyl-L-glutamate 5-semialdehyde. N-Acetyl-L-glutamate 5-semialdehyde + Orthophosphate + NADP+ <=> N-Acetyl-L-glutamate 5-phosphate + NADPH + H+ (R03443, EC 1.2.1.38). Catalysed by N-acetyl-gamma-glutamyl-phosphate reductase: Ppha_1383.
4. N-Acetyl-L-glutamate 5-semialdehyde <=> N-Acetylornithine. N-Acetylornithine + 2-Oxoglutarate <=> N-Acetyl-L-glutamate 5-semialdehyde + L-Glutamate (R02283, EC 2.6.1.11). Catalysed by acetylornithine/N-succinyldiaminopimelate aminotransferase: Ppha_0734.
5. N-Acetylornithine <=> L-Ornithine. N-Acetylornithine + L-Glutamate <=> L-Ornithine + N-Acetyl-L-glutamate (R02282, EC 2.3.1.35). Catalysed by glutamate N-acetyltransferase / amino-acid N-acetyltransferase: Ppha_1382.

## Reaction sequence 15
1. IMP <=> Xanthosine 5'-phosphate. IMP + NAD+ + H2O <=> Xanthosine 5'-phosphate + NADH + H+ (R01130, EC 1.1.1.205). Catalysed by IMP dehydrogenase: Ppha_1790.
2. Xanthosine 5'-phosphate <=> GMP. ATP + Xanthosine 5'-phosphate + Ammonia <=> AMP + Diphosphate + GMP (R01230, EC 6.3.5.2). Catalysed by GMP synthase (glutamine-hydrolysing): Ppha_1762, Ppha_2644. Alternatively: ATP + Xanthosine 5'-phosphate + L-Glutamine + H2O <=> AMP + Diphosphate + GMP + L-Glutamate (R01231, EC 6.3.5.2). Catalysed by GMP synthase (glutamine-hydrolysing): Ppha_1762, Ppha_2644.
3. GMP <=> GDP. ATP + GMP <=> ADP + GDP (R00332, EC 2.7.4.8). Catalysed by guanylate kinase: Ppha_0404.
4. GDP <=> GTP. ATP + GDP <=> ADP + GTP (R00330, EC 2.7.4.6). Catalysed by nucleoside-diphosphate kinase: Ppha_0339.

## Reaction sequence 16
1. UMP <=> UDP. ATP + UMP <=> ADP + UDP (R00158, EC 2.7.4.22). Catalysed by uridylate kinase: Ppha_2351.
2. UDP <=> UTP. ATP + UDP <=> ADP + UTP (R00156, EC 2.7.4.6). Catalysed by nucleoside-diphosphate kinase: Ppha_0339.
3. UTP <=> CTP. ATP + UTP + Ammonia <=> ADP + Orthophosphate + CTP (R00571, EC 6.3.4.2). Catalysed by CTP synthase: Ppha_0097. Alternatively: ATP + UTP + L-Glutamine + H2O <=> ADP + Orthophosphate + CTP + L-Glutamate (R00573, EC 6.3.4.2). Catalysed by CTP synthase: Ppha_0097.
4. CTP <=> CDP. ATP + CDP <=> ADP + CTP (R00570, EC 2.7.4.6). Catalysed by nucleoside-diphosphate kinase: Ppha_0339.

## Reaction sequence 17
1. Sedoheptulose 7-phosphate <=> D-glycero-beta-D-manno-Heptose 7-phosphate (R05645, EC 5.3.1.28). Catalysed by D-sedoheptulose 7-phosphate isomerase: Ppha_2710.
2. D-glycero-beta-D-manno-Heptose 7-phosphate <=> D-glycero-beta-D-manno-Heptose 1,7-bisphosphate. ATP + D-glycero-beta-D-manno-Heptose 7-phosphate <=> ADP + D-glycero-beta-D-manno-Heptose 1,7-bisphosphate (R05646, EC 2.7.1.167). Catalysed by D-glycero-beta-D-manno-heptose-7-phosphate kinase: Ppha_1494.
3. D-glycero-beta-D-manno-Heptose 1,7-bisphosphate <=> D-glycero-beta-D-manno-Heptose 1-phosphate. D-glycero-beta-D-manno-Heptose 1,7-bisphosphate + H2O <=> D-glycero-beta-D-manno-Heptose 1-phosphate + Orthophosphate (R05647, EC 3.1.3.82). Catalysed by D-glycero-D-manno-heptose 1,7-bisphosphate phosphatase: Ppha_0331.
4. D-glycero-beta-D-manno-Heptose 1-phosphate <=> ADP-D-glycero-beta-D-manno-heptose. ATP + D-glycero-beta-D-manno-Heptose 1-phosphate <=> Diphosphate + ADP-D-glycero-beta-D-manno-heptose (R05644, EC 2.7.7.70). Catalysed by D-glycero-beta-D-manno-heptose 1-phosphate adenylyltransferase: Ppha_2602.
5. ADP-D-glycero-beta-D-manno-heptose <=> ADP-L-glycero-beta-D-manno-heptose (R05176, EC 5.1.3.20). Catalysed by ADP-L-glycero-D-manno-heptose 6-epimerase: Ppha_1153.

## Reaction sequence 18
1. L-Aspartate <=> Iminoaspartate. L-Aspartate + Oxygen <=> Iminoaspartate + Hydrogen peroxide (R00481, EC 1.4.3.16). Catalysed by L-aspartate oxidase: Ppha_0858.
2. Iminoaspartate <=> Quinolinate. Quinolinate + 2 H2O + Orthophosphate <=> Iminoaspartate + Glycerone phosphate (R04292, EC 2.5.1.72). Catalysed by quinolinate synthase: Ppha_0868.
3. Quinolinate <=> Nicotinate D-ribonucleotide. Nicotinate D-ribonucleotide + Diphosphate + CO2 <=> Quinolinate + 5-Phospho-alpha-D-ribose 1-diphosphate (R03348, EC 2.4.2.19). Catalysed by nicotinate-nucleotide pyrophosphorylase (carboxylating): Ppha_2566.
4. Nicotinate D-ribonucleotide <=> Deamino-NAD+. ATP + Nicotinate D-ribonucleotide <=> Diphosphate + Deamino-NAD+ (R03005, EC 2.7.7.18). Catalysed by nicotinate-nucleotide adenylyltransferase: Ppha_2880.
5. Deamino-NAD+ <=> NAD+. ATP + Deamino-NAD+ + Ammonia <=> AMP + Diphosphate + NAD+ (R00189, EC 6.3.1.5). Catalysed by NAD+ synthase: Ppha_0857.

## Reaction sequence 19
1. Pantothenate <=> D-4'-Phosphopantothenate. ATP + Pantothenate <=> ADP + D-4'-Phosphopantothenate (R03018, EC 2.7.1.33). Catalysed by type III pantothenate kinase: Ppha_1765.
2. D-4'-Phosphopantothenate <=> (R)-4'-Phosphopantothenoyl-L-cysteine. CTP + D-4'-Phosphopantothenate + L-Cysteine <=> CMP + Diphosphate + (R)-4'-Phosphopantothenoyl-L-cysteine (R04231, EC 6.3.2.5). Catalysed by phosphopantothenoylcysteine decarboxylase / phosphopantothenate---cysteine ligase: Ppha_2604.
3. (R)-4'-Phosphopantothenoyl-L-cysteine <=> Pantetheine 4'-phosphate. (R)-4'-Phosphopantothenoyl-L-cysteine <=> Pantetheine 4'-phosphate + CO2 (R03269, EC 4.1.1.36). Catalysed by phosphopantothenoylcysteine decarboxylase / phosphopantothenate---cysteine ligase: Ppha_2604.
4. Pantetheine 4'-phosphate <=> Dephospho-CoA. ATP + Pantetheine 4'-phosphate <=> Diphosphate + Dephospho-CoA (R03035, EC 2.7.7.3). Catalysed by pantetheine-phosphate adenylyltransferase: Ppha_1192.
5. Dephospho-CoA <=> CoA. ATP + Dephospho-CoA <=> ADP + CoA (R00130, EC 2.7.1.24). Catalysed by dephospho-CoA kinase: Ppha_1537.

## Reaction sequence 20
1. Pimeloyl-[acyl-carrier protein] <=> 8-Amino-7-oxononanoate. Pimeloyl-[acyl-carrier protein] + L-Alanine <=> 8-Amino-7-oxononanoate + Acyl-carrier protein + CO2 (R10124, EC 2.3.1.47). Catalysed by 8-amino-7-oxononanoate synthase: Ppha_2838.
2. New starting compound: Pimeloyl-CoA <=> 8-Amino-7-oxononanoate. Pimeloyl-CoA + L-Alanine <=> 8-Amino-7-oxononanoate + CoA + CO2 (R03210, EC 2.3.1.47). Catalysed by 8-amino-7-oxononanoate synthase: Ppha_2838.
3. 8-Amino-7-oxononanoate <=> 7,8-Diaminononanoate. S-Adenosyl-L-methionine + 8-Amino-7-oxononanoate <=> S-Adenosyl-4-methylthio-2-oxobutanoate + 7,8-Diaminononanoate (R03231, EC 2.6.1.62). Catalysed by adenosylmethionine---8-amino-7-oxononanoate aminotransferase: Ppha_2834.
4. 7,8-Diaminononanoate <=> Dethiobiotin. ATP + 7,8-Diaminononanoate + CO2 <=> ADP + Orthophosphate + Dethiobiotin (R03182, EC 6.3.3.3). Catalysed by dethiobiotin synthetase: Ppha_2835.
5. Dethiobiotin <=> Biotin. Dethiobiotin + Sulfur donor + 2 S-Adenosyl-L-methionine + 2 e- + 2 H+ <=> Biotin + 2 L-Methionine + 2 5'-Deoxyadenosine (R01078, EC 2.8.1.6). Catalysed by biotin synthase: Ppha_2839.

## Reaction sequence 21
1. L-Methionine <=> S-Adenosyl-L-methionine. Orthophosphate + Diphosphate + S-Adenosyl-L-methionine <=> ATP + L-Methionine + H2O (R00177, EC 2.5.1.6). Catalysed by S-adenosylmethionine synthetase: Ppha_2094.
2. S-Adenosyl-L-methionine <=> S-Adenosyl-L-homocysteine. S-Adenosyl-L-methionine + DNA cytosine <=> S-Adenosyl-L-homocysteine + 5-Methylcytosine in DNA (R04858, EC 2.1.1.37). Catalysed by DNA (cytosine-5)-methyltransferase 1: Ppha_0676, Ppha_2869.
3. S-Adenosyl-L-homocysteine <=> L-Homocysteine. S-Adenosyl-L-homocysteine + H2O <=> Adenosine + L-Homocysteine (R00192, EC 3.13.2.1). Catalysed by adenosylhomocysteinase: Ppha_2095.
4. L-Serine + L-Homocysteine <=> L-Cystathionine. L-Serine + L-Homocysteine <=> L-Cystathionine + H2O (R01290, EC 4.2.1.22). Catalysed by cystathionine beta-synthase: Ppha_2553.

## Reaction sequence 22
1. IMP <=> N6-(1,2-Dicarboxyethyl)-AMP. GTP + IMP + L-Aspartate <=> GDP + Orthophosphate + N6-(1,2-Dicarboxyethyl)-AMP (R01135, EC 6.3.4.4). Catalysed by adenylosuccinate synthase: Ppha_0322.
2. N6-(1,2-Dicarboxyethyl)-AMP <=> AMP. N6-(1,2-Dicarboxyethyl)-AMP <=> Fumarate + AMP (R01083, EC 4.3.2.2). Catalysed by adenylosuccinate lyase: Ppha_1212.
3. AMP <=> ADP. ATP + AMP <=> 2 ADP (R00127, EC 2.7.4.3). Catalysed by adenylate kinase: Ppha_1510.
4. ADP <=> ATP. ATP + NDP <=> ADP + Nucleoside triphosphate (R00331, EC 2.7.4.6). Catalysed by nucleoside-diphosphate kinase: Ppha_0339.

## Reaction sequence 23
1. D-Ribulose 5-phosphate <=> D-Arabinose 5-phosphate. D-Arabinose 5-phosphate <=> D-Ribulose 5-phosphate (R01530, EC 5.3.1.13). Catalysed by arabinose-5-phosphate isomerase: Ppha_0436.
2. D-Arabinose 5-phosphate <=> 3-Deoxy-D-manno-octulosonate 8-phosphate. 3-Deoxy-D-manno-octulosonate 8-phosphate + Orthophosphate <=> Phosphoenolpyruvate + D-Arabinose 5-phosphate + H2O (R03254, EC 2.5.1.55). Catalysed by 2-dehydro-3-deoxyphosphooctonate aldolase (KDO 8-P synthase): Ppha_2811.
3. 3-Deoxy-D-manno-octulosonate 8-phosphate <=> 3-Deoxy-D-manno-octulosonate. 3-Deoxy-D-manno-octulosonate 8-phosphate + H2O <=> 3-Deoxy-D-manno-octulosonate + Orthophosphate (R03350, EC 3.1.3.45). Catalysed by 3-deoxy-D-manno-octulosonate 8-phosphate phosphatase (KDO 8-P phosphatase): Ppha_1575, Ppha_2810.
4. 3-Deoxy-D-manno-octulosonate <=> CMP-3-deoxy-D-manno-octulosonate. CTP + 3-Deoxy-D-manno-octulosonate <=> Diphosphate + CMP-3-deoxy-D-manno-octulosonate (R03351, EC 2.7.7.38). Catalysed by 3-deoxy-manno-octulosonate cytidylyltransferase (CMP-KDO synthetase): Ppha_2414.

## Reaction sequence 24
1. Glycine + Lipoylprotein <=> [Protein]-S8-aminomethyldihydrolipoyllysine + CO2 (R03425, EC 1.4.4.2). Catalysed by glycine cleavage system P protein (glycine dehydrogenase) subunit 1: Ppha_0698; glycine cleavage system P protein (glycine dehydrogenase) subunit 2: Ppha_0179.
2. [Protein]-S8-aminomethyldihydrolipoyllysine + Tetrahydrofolate <=> Dihydrolipoylprotein + 5,10-Methylenetetrahydrofolate + Ammonia (R04125, EC 2.1.2.10). Catalysed by glycine cleavage system T protein (aminomethyltransferase): Ppha_2360.
3. Dihydrolipoylprotein <=> Lipoylprotein. Dihydrolipoylprotein + NAD+ <=> Lipoylprotein + NADH + H+ (R03815, EC 1.8.1.4). Catalysed by dihydrolipoyl dehydrogenase: Ppha_1797, Ppha_2012.
4. From the substrate of step 2: Glycine + Tetrahydrofolate <=> Ammonia + 5,10-Methylenetetrahydrofolate. Glycine + Tetrahydrofolate + NAD+ <=> 5,10-Methylenetetrahydrofolate + Ammonia + CO2 + NADH + H+ (R01221, EC 1.4.1.27). Catalysed by glycine cleavage system P protein (glycine dehydrogenase) subunit 1: Ppha_0698; glycine cleavage system P protein (glycine dehydrogenase) subunit 2: Ppha_0179; dihydrolipoyl dehydrogenase: Ppha_1797, Ppha_2012; glycine cleavage system T protein (aminomethyltransferase): Ppha_2360; glycine cleavage system H protein: Ppha_0697.

## Reaction sequence 25
1. 3-Methyl-2-oxobutanoic acid + Acetyl-CoA <=> alpha-Isopropylmalate. alpha-Isopropylmalate + CoA <=> Acetyl-CoA + 3-Methyl-2-oxobutanoic acid + H2O (R01213, EC 2.3.3.13). Catalysed by 2-isopropylmalate synthase: Ppha_0204, Ppha_2174, Ppha_2177.
2. alpha-Isopropylmalate => (2R,3S)-3-Isopropylmalate. alpha-Isopropylmalate <=> 2-Isopropylmaleate + H2O (R03968, EC 4.2.1.33). Catalysed by 3-isopropylmalate/(R)-2-methylmalate dehydratase large subunit: Ppha_2175; 3-isopropylmalate/(R)-2-methylmalate dehydratase small subunit: Ppha_2176. Then: (2R,3S)-3-Isopropylmalate <=> 2-Isopropylmaleate + H2O (R04001, EC 4.2.1.33). Catalysed by 3-isopropylmalate/(R)-2-methylmalate dehydratase large subunit: Ppha_2175; 3-isopropylmalate/(R)-2-methylmalate dehydratase small subunit: Ppha_2176.
3. (2R,3S)-3-Isopropylmalate <=> 4-Methyl-2-oxopentanoate. (2R,3S)-3-Isopropylmalate + NAD+ <=> (2S)-2-Isopropyl-3-oxosuccinate + NADH + H+ (R04426, EC 1.1.1.85). Catalysed by 3-isopropylmalate dehydrogenase: Ppha_2173. Then: 4-Methyl-2-oxopentanoate + CO2 <=> (2S)-2-Isopropyl-3-oxosuccinate (R01652). Non-enzymatic.

## Reaction sequence 26 (genes listed for only part of it)
1. Acetyl-CoA <=> Malonyl-CoA. ATP + Acetyl-CoA + HCO3- <=> ADP + Orthophosphate + Malonyl-CoA (R00742, EC 6.4.1.2). Catalysed by acetyl-CoA carboxylase, biotin carboxylase subunit: Ppha_2677; acetyl-CoA carboxylase carboxyl transferase subunit alpha: Ppha_1169, Ppha_2672; acetyl-CoA carboxylase carboxyl transferase subunit beta: Ppha_2384; acetyl-CoA carboxylase biotin carboxyl carrier protein: Ppha_2676.
2. Malonyl-CoA <=> Malonyl-[acyl-carrier protein]. Malonyl-CoA + Acyl-carrier protein <=> CoA + Malonyl-[acyl-carrier protein] (R01626, EC 2.3.1.39). Catalysed by [acyl-carrier-protein] S-malonyltransferase: Ppha_0198.
3. From the substrate of step 1: Acetyl-CoA <=> Acetyl-[acyl-carrier protein]. Reaction R01624. No gene is listed for this step.
4. Acetyl-[acyl-carrier protein] + Malonyl-[acyl-carrier protein] <=> Acetoacetyl-[acp]. Reaction R04355 (Ppha_0195), as in step 1 of reaction sequence 1.
  Alternative to steps 3-4: Acetyl-CoA + Malonyl-[acyl-carrier protein] <=> Acetoacetyl-[acp]. Acetyl-CoA + Malonyl-[acyl-carrier protein] <=> Acetoacetyl-[acp] + CoA + CO2 (R10707, EC 2.3.1.180). Catalysed by 3-oxoacyl-[acyl-carrier-protein] synthase III: Ppha_0199, Ppha_0871.

## Reaction sequence 27
1. D-Glucose 1-phosphate <=> dTDP-glucose. dTTP + D-Glucose 1-phosphate <=> Diphosphate + dTDP-glucose (R02328, EC 2.7.7.24). Catalysed by glucose-1-phosphate thymidylyltransferase: Ppha_2093, Ppha_2300.
2. dTDP-glucose <=> dTDP-4-oxo-6-deoxy-D-glucose. dTDP-glucose <=> dTDP-4-oxo-6-deoxy-D-glucose + H2O (R06513, EC 4.2.1.46). Catalysed by dTDP-glucose 4,6-dehydratase: Ppha_2291.
3. dTDP-4-oxo-6-deoxy-D-glucose <=> dTDP-4-dehydro-beta-L-rhamnose (R06514, EC 5.1.3.13). Catalysed by dTDP-4-dehydrorhamnose 3,5-epimerase: Ppha_2299.
4. dTDP-4-dehydro-beta-L-rhamnose <=> dTDP-L-rhamnose. dTDP-L-rhamnose + NADP+ <=> dTDP-4-dehydro-beta-L-rhamnose + NADPH + H+ (R02777, EC 1.1.1.133). Catalysed by dTDP-4-dehydrorhamnose reductase: Ppha_2292.

## Reaction sequence 28
1. UDP-N-acetyl-alpha-D-glucosamine <=> UDP-2-acetamido-2,6-dideoxy-beta-L-arabino-hexos-4-ulose. UDP-N-acetyl-alpha-D-glucosamine <=> UDP-2-acetamido-2,6-dideoxy-beta-L-arabino-hexos-4-ulose + H2O (R09697, EC 4.2.1.115). Catalysed by UDP-N-acetylglucosamine 4,6-dehydratase: Ppha_0558.
2. UDP-2-acetamido-2,6-dideoxy-beta-L-arabino-hexos-4-ulose <=> UDP-2-acetamido-2,6-dideoxy-beta-L-lyxo-4-hexulose (R12553, EC 1.1.1.367). Catalysed by UDP-2-acetamido-2,6-beta-L-arabino-hexul-4-ose reductase: Ppha_0559.
3. UDP-2-acetamido-2,6-dideoxy-beta-L-lyxo-4-hexulose <=> UDP-2-acetamido-2,6-dideoxy-beta-L-talose. UDP-2-acetamido-2,6-dideoxy-beta-L-lyxo-4-hexulose + NADPH + H+ <=> UDP-2-acetamido-2,6-dideoxy-beta-L-talose + NADP+ (R12552, EC 1.1.1.367). Catalysed by UDP-2-acetamido-2,6-beta-L-arabino-hexul-4-ose reductase: Ppha_0559.
4. UDP-2-acetamido-2,6-dideoxy-beta-L-talose <=> UDP-N-acetyl-beta-L-fucosamine (R10676, EC 5.1.3.28). Catalysed by UDP-N-acetyl-L-fucosamine synthase: Ppha_0560.

## Reaction sequence 29
1. Dimethylallyl diphosphate + Isopentenyl diphosphate <=> Geranyl diphosphate. Dimethylallyl diphosphate + Isopentenyl diphosphate <=> Diphosphate + Geranyl diphosphate (R01658, EC 2.5.1.1). Catalysed by geranylgeranyl diphosphate synthase, type II: Ppha_0413.
2. Geranyl diphosphate + Isopentenyl diphosphate <=> trans,trans-Farnesyl diphosphate. Geranyl diphosphate + Isopentenyl diphosphate <=> Diphosphate + trans,trans-Farnesyl diphosphate (R02003, EC 2.5.1.10). Catalysed by geranylgeranyl diphosphate synthase, type II: Ppha_0413.
3. trans,trans-Farnesyl diphosphate + Isopentenyl diphosphate <=> Geranylgeranyl diphosphate. trans,trans-Farnesyl diphosphate + Isopentenyl diphosphate <=> Diphosphate + Geranylgeranyl diphosphate (R02061, EC 2.5.1.29). Catalysed by geranylgeranyl diphosphate synthase, type II: Ppha_0413.

## Reaction sequence 30
1. L-Glutamate <=> L-Glutamyl 5-phosphate. ATP + L-Glutamate <=> ADP + L-Glutamyl 5-phosphate (R00239, EC 2.7.2.11). Catalysed by glutamate 5-kinase: Ppha_1101.
2. L-Glutamyl 5-phosphate <=> L-Glutamate 5-semialdehyde. L-Glutamate 5-semialdehyde + Orthophosphate + NADP+ <=> L-Glutamyl 5-phosphate + NADPH + H+ (R03313, EC 1.2.1.41). Catalysed by glutamate-5-semialdehyde dehydrogenase: Ppha_1100.
3. L-Glutamate 5-semialdehyde <=> (S)-1-Pyrroline-5-carboxylate. L-Glutamate 5-semialdehyde <=> (S)-1-Pyrroline-5-carboxylate + H2O (R03314). Non-enzymatic.
4. (S)-1-Pyrroline-5-carboxylate <=> L-Proline. L-Proline + NADP+ <=> (S)-1-Pyrroline-5-carboxylate + NADPH + H+ (R01251, EC 1.5.1.2). Catalysed by pyrroline-5-carboxylate reductase: Ppha_0212.

## Reaction sequence 31
1. Phosphatidylethanolamine <=> Phosphatidyl-N-methylethanolamine. S-Adenosyl-L-methionine + Phosphatidylethanolamine <=> S-Adenosyl-L-homocysteine + Phosphatidyl-N-methylethanolamine (R02056, EC 2.1.1.17). Catalysed by phosphatidylethanolamine/phosphatidyl-N-methylethanolamine N-methyltransferase: Ppha_1365.
2. Phosphatidyl-N-methylethanolamine <=> Phosphatidyl-N-dimethylethanolamine. S-Adenosyl-L-methionine + Phosphatidyl-N-methylethanolamine <=> S-Adenosyl-L-homocysteine + Phosphatidyl-N-dimethylethanolamine (R03424, EC 2.1.1.71). Catalysed by phosphatidylethanolamine/phosphatidyl-N-methylethanolamine N-methyltransferase: Ppha_1365.
3. Phosphatidyl-N-dimethylethanolamine <=> Phosphatidylcholine. S-Adenosyl-L-methionine + Phosphatidyl-N-dimethylethanolamine <=> S-Adenosyl-L-homocysteine + Phosphatidylcholine (R01320, EC 2.1.1.71). Catalysed by phosphatidylethanolamine/phosphatidyl-N-methylethanolamine N-methyltransferase: Ppha_1365.

## Reaction sequence 32
1. Phosphatidate <=> CDP-diacylglycerol. CTP + Phosphatidate <=> Diphosphate + CDP-diacylglycerol (R01799, EC 2.7.7.41). Catalysed by phosphatidate cytidylyltransferase: Ppha_0391.
2. CDP-diacylglycerol <=> Phosphatidylserine. CDP-diacylglycerol + L-Serine <=> CMP + Phosphatidylserine (R01800, EC 2.7.8.8). Catalysed by CDP-diacylglycerol---serine O-phosphatidyltransferase: Ppha_1627.
3. Phosphatidylserine <=> Phosphatidylethanolamine. Phosphatidylserine <=> Phosphatidylethanolamine + CO2 (R02055, EC 4.1.1.65). Catalysed by phosphatidylserine decarboxylase: Ppha_0703.

## Reaction sequence 33
1. Carbamoyl phosphate + L-Ornithine <=> L-Citrulline. Carbamoyl phosphate + L-Ornithine <=> Orthophosphate + L-Citrulline (R01398, EC 2.1.3.3). Catalysed by ornithine carbamoyltransferase: Ppha_1380.
2. L-Citrulline + L-Aspartate <=> N-(L-Arginino)succinate. ATP + L-Citrulline + L-Aspartate <=> AMP + Diphosphate + N-(L-Arginino)succinate (R01954, EC 6.3.4.5). Catalysed by argininosuccinate synthase: Ppha_1378.
3. N-(L-Arginino)succinate <=> L-Arginine + Fumarate. N-(L-Arginino)succinate <=> Fumarate + L-Arginine (R01086, EC 4.3.2.1). Catalysed by argininosuccinate lyase: Ppha_1367.

## Reaction sequence 34
1. UDP-N-acetyl-alpha-D-glucosamine <=> UDP-2-acetamido-4-dehydro-2,6-dideoxyglucose. UDP-N-acetyl-alpha-D-glucosamine <=> UDP-2-acetamido-4-dehydro-2,6-dideoxyglucose + H2O (R10266, EC 4.2.1.135). Catalysed by UDP-N-acetylglucosamine 4,6-dehydratase: Ppha_0520.
2. UDP-2-acetamido-4-dehydro-2,6-dideoxyglucose <=> UDP-2-acetamido-2,6-dideoxy-alpha-D-glucose. UDP-2-acetamido-4-dehydro-2,6-dideoxyglucose + NADPH + H+ <=> UDP-2-acetamido-2,6-dideoxy-alpha-D-glucose + NADP+ (R12556, EC 1.1.1.426). Catalysed by UDP-N-acetyl-alpha-D-quinovosamine dehydrogenase: Ppha_0568. Alternatively: UDP-2-acetamido-4-dehydro-2,6-dideoxyglucose + NADH + H+ <=> UDP-2-acetamido-2,6-dideoxy-alpha-D-glucose + NAD+ (R12760, EC 1.1.1.426). Catalysed by UDP-N-acetyl-alpha-D-quinovosamine dehydrogenase: Ppha_0568.

## Reaction sequence 35
1. D-Fructose 6-phosphate <=> D-Mannose 6-phosphate. D-Mannose 6-phosphate <=> D-Fructose 6-phosphate (R00772, EC 5.3.1.8). Catalysed by mannose-1-phosphate guanylyltransferase / mannose-6-phosphate isomerase: Ppha_2289.
2. D-Mannose 6-phosphate <=> D-Mannose 1-phosphate (R01818, EC 5.4.2.8). Catalysed by phosphomannomutase: Ppha_0423.
3. D-Mannose 1-phosphate <=> GDP-mannose. GTP + D-Mannose 1-phosphate <=> Diphosphate + GDP-mannose (R00885, EC 2.7.7.13). Catalysed by mannose-1-phosphate guanylyltransferase: Ppha_2761; mannose-1-phosphate guanylyltransferase: Ppha_0319; mannose-1-phosphate guanylyltransferase / mannose-6-phosphate isomerase: Ppha_2289.

## Reaction sequence 36
1. L-Serine <=> O-Acetyl-L-serine. L-Serine + Acetyl-CoA <=> O-Acetyl-L-serine + CoA (R00586, EC 2.3.1.30). Catalysed by serine O-acetyltransferase: Ppha_0941, Ppha_1005, Ppha_1012.
2. O-Acetyl-L-serine + Hydrogen sulfide <=> L-Cysteine. O-Acetyl-L-serine + Hydrogen sulfide <=> L-Cysteine + Acetate (R00897, EC 2.5.1.47). Catalysed by cysteine synthase: Ppha_0921, Ppha_2000.

## Reaction sequence 37
1. GDP-mannose <=> GDP-4-dehydro-6-deoxy-D-mannose. GDP-mannose <=> GDP-4-dehydro-6-deoxy-D-mannose + H2O (R00888, EC 4.2.1.47). Catalysed by GDPmannose 4,6-dehydratase: Ppha_0571, Ppha_0589.
2. GDP-4-dehydro-6-deoxy-D-mannose <=> GDP-L-fucose. GDP-L-fucose + NADP+ <=> GDP-4-dehydro-6-deoxy-D-mannose + NADPH + H+ (R05692, EC 1.1.1.271). Catalysed by GDP-L-fucose synthase: Ppha_0570.

## Reaction sequence 38
1. UDP-glucose <=> UDP-glucuronate. UDP-glucose + H2O + 2 NAD+ <=> UDP-glucuronate + 2 NADH + 2 H+ (R00286, EC 1.1.1.22). Catalysed by UDPglucose 6-dehydrogenase: Ppha_1502.
2. UDP-glucuronate <=> UDP-D-galacturonate (R01385, EC 5.1.3.6). Catalysed by UDP-glucuronate 4-epimerase: Ppha_1748.

## Reaction sequence 39
1. CO2 + D-Ribulose 1,5-bisphosphate <=> 3-Phospho-D-glycerate. D-Ribulose 1,5-bisphosphate + CO2 + H2O <=> 2 3-Phospho-D-glycerate (R00024, EC 4.1.1.39). Catalysed by ribulose-bisphosphate carboxylase large chain: Ppha_2334.
2. 3-Phospho-D-glycerate <=> 3-Phospho-D-glyceroyl phosphate. Reaction R01512 (Ppha_2906), as in step 4 of reaction sequence 7.
3. 3-Phospho-D-glyceroyl phosphate <=> D-Glyceraldehyde 3-phosphate. Reaction R01061 (Ppha_1091), as in step 5 of reaction sequence 7.
4. D-Glyceraldehyde 3-phosphate <=> Glycerone phosphate. Reaction R01015 (Ppha_1779), as in step 6 of reaction sequence 7.
5. D-Glyceraldehyde 3-phosphate + Glycerone phosphate <=> D-Fructose 1,6-bisphosphate. Reaction R01068 (Ppha_1362), as in step 7 of reaction sequence 7.
6. D-Fructose 1,6-bisphosphate <=> D-Fructose 6-phosphate. Reaction R00762 (Ppha_2207), as in step 8 of reaction sequence 7.
7. D-Fructose 6-phosphate + D-Glyceraldehyde 3-phosphate <=> D-Erythrose 4-phosphate + D-Xylulose 5-phosphate. Reaction R01067 (Ppha_1173, Ppha_1190), as in step 8 of reaction sequence 4.
8. D-Erythrose 4-phosphate + Glycerone phosphate <=> Sedoheptulose 1,7-bisphosphate. Sedoheptulose 1,7-bisphosphate <=> Glycerone phosphate + D-Erythrose 4-phosphate (R01829, EC 4.1.2.13). Catalysed by fructose-bisphosphate aldolase, class II: Ppha_1362.
9. From the product of step 7: D-Erythrose 4-phosphate + D-Fructose 6-phosphate <=> Sedoheptulose 7-phosphate + D-Glyceraldehyde 3-phosphate. Reaction R08575 (Ppha_2875), as in step 7 of reaction sequence 4.

This pathway is Metabolic pathways - Pelodictyon phaeoclathratiforme.
KEGG pathway pph01100
